# Cardiolipin Biosynthesis CL(20:2(11Z,14Z)/18:0/16:1(9Z)/18:4(6Z,9Z,12Z,15Z)) (PW324059)

Organism: Mus musculus
Category: Metabolic
Propagated by homology from PW239931

## Summary
Cardiolipin (CL) is an important component of the inner mitochondrial membrane where it constitutes about 20% of the total lipid composition. It is essential for the optimal function of numerous enzymes that are involved in mitochondrial energy metabolism (Wikipedia). Cardiolipin biosynthesis occurs mainly in the mitochondria, but there also exists an alternative synthesis route for CDP-diacylglycerol that takes place in the endoplasmic reticulum. This second route may supplement this pathway. All membrane-localized enzymes are coloured dark green in the image. First, dihydroxyacetone phosphate (or glycerone phosphate) from glycolysis is used by the cytosolic enzyme glycerol-3-phosphate dehydrogenase [NAD(+)] to synthesize sn-glycerol 3-phosphate. Second, the mitochondrial outer membrane enzyme glycerol-3-phosphate acyltransferase esterifies an acyl-group to the sn-1 position of sn-glycerol 3-phosphate to form 1-acyl-sn-glycerol 3-phosphate (lysophosphatidic acid or LPA). Third, the enzyme 1-acyl-sn-glycerol-3-phosphate acyltransferase converts LPA into phosphatidic acid (PA or 1,2-diacyl-sn-glycerol 3-phosphate) by esterifying an acyl-group to the sn-2 position of the glycerol backbone. PA is then transferred to the inner mitochondrial membrane to continue cardiolipin synthesis. Fourth, magnesium-dependent phosphatidate cytidylyltransferase catalyzes the conversion of PA into CDP-diacylglycerol. Fifth, CDP-diacylglycerol--glycerol-3-phosphate 3-phosphatidyltransferase synthesizes phosphatidylglycerophosphate (PGP). Sixth, phosphatidylglycerophosphatase and protein-tyrosine phosphatase dephosphorylates PGP to form phosphatidylglycerol (PG). Last, cardiolipin synthase catalyzes the synthesis of cardiolipin by transferring a phosphatidyl group from a second CDP-diacylglycerol to PG. It requires a divalent metal cation cofactor.

## Reactions among these elements
1. Dihydroxyacetone phosphate + NADH => Glycerol 3-phosphate + NAD; catalyst: Glycerol-3-phosphate dehydrogenase [NAD(+)], cytoplasmic (Gpd1)
2. Eicosadienoyl-CoA + Glycerol 3-phosphate => Coenzyme A + LysoPA(20:2(11Z,14Z)/0:0); catalyst: Glycerol-3-phosphate acyltransferase (Gpam)

## Proteins
Glycerol-3-phosphate dehydrogenase [NAD(+)], cytoplasmic (Gpd1, P13707); Glycerol-3-phosphate dehydrogenase [NAD(+)], cytoplasmic (Gpd1, Q5DTS5); 1-Acyl-sn-glycerol-3-phosphate acyltransferase epsilon (Agpat5, Q9D1E8); 1-acyl-sn-glycerol-3-phosphate acyltransferase epsilon (Agpat5, Q8CGN6); Phosphatidate cytidylyltransferase 2 (Cds2, Q99L43); Phosphatidate cytidylyltransferase 2 (Cds2, Q6NSU1); CDP-diacylglycerol--glycerol-3-phosphate 3-phosphatidyltransferase, mitochondrial (Pgs1, Q8BHF7); CDP-diacylglycerol--glycerol-3-phosphate 3-phosphatidyltransferase, mitochondrial (Pgs1, Q8R4R7); Phosphatidylglycerophosphatase and protein-tyrosine phosphatase 1 (Ptpmt1, Q66GT5); Phosphatidylglycerophosphatase and protein-tyrosine phosphatase 1 (Ptpmt1, Q9D622); Glycerol-3-phosphate acyltransferase; Cardiolipin synthase

## Genes in the diagram
Gpam, Crls1

## Metabolites
Coenzyme A; Cytidine monophosphate; Cytidine triphosphate; Dihydroxyacetone phosphate; Eicosadienoyl-CoA; Glycerol 3-phosphate; Hydrogen Ion; LysoPA(20:2(11Z,14Z)/0:0); NAD; NADH; PA(20:2(11Z,14Z)/18:0); PG(16:0/16:0); Phosphate; Pyrophosphate; Stearoyl-CoA; Water